Model Exported from COBRA Toolbox (duartetorreserick/Genome-scale_metabolic_reconstruction): 3-phosphoinositide degradation
Organism: an organism or community that the file does not name
3 reactions and 18 genes.
The model file names no subsystems; reactions are grouped by the subsystem or pathway that their identifiers have in BiGG, VMH, KEGG or MetaCyc, so a group may be only a fragment of its pathway.

- H2O + 1-phosphatidyl-1D-myo-inositol 3,4,5-trisphosphate → phosphate + a 1-phosphatidyl-1D-myo-inositol 3,4-bisphosphate in the cytosol. 1-phosphatidyl-1D-myo-inositol-3,4,5-trisphosphate 5-phosphohydrolase (EC 3.1.3.86), encoded by G_PHVUL.003G001800 [PHVUL.003G001800] or G_PHVUL.011G188600 [PHVUL.011G188600] or G_PHVUL.004G023200 [PHVUL.004G023200] or G_PHVUL.004G089300 [PHVUL.004G089300] or G_PHVUL.004G146600 [PHVUL.004G146600] or G_PHVUL.007G060200 [PHVUL.007G060200] or G_PHVUL.007G173700 [PHVUL.007G173700] or G_PHVUL.007G158800 [PHVUL.007G158800] or G_PHVUL.007G117700 [PHVUL.007G117700] or G_PHVUL.007G084100 [PHVUL.007G084100] or G_PHVUL.001G170500 [PHVUL.001G170500] or G_PHVUL.001G017200 [PHVUL.001G017200] or G_PHVUL.001G153800 [PHVUL.001G153800] or G_PHVUL.002G181200 [PHVUL.002G181200] or G_PHVUL.002G109300 [PHVUL.002G109300] or G_PHVUL.002G042800 [PHVUL.002G042800] or G_PHVUL.002G253800 [PHVUL.002G253800].
- H2O + a 1-phosphatidyl-1D-myo-inositol 4,5-bisphosphate → phosphate + a 1-phosphatidyl-1D-myo-inositol 4-phosphate in the cytosol. IP3 phosphatase (EC 3.1.3.36), encoded by G_PHVUL.003G001800 [PHVUL.003G001800] or G_PHVUL.011G188600 [PHVUL.011G188600] or G_PHVUL.004G023200 [PHVUL.004G023200] or G_PHVUL.004G089300 [PHVUL.004G089300] or G_PHVUL.004G146600 [PHVUL.004G146600] or G_PHVUL.007G060200 [PHVUL.007G060200] or G_PHVUL.007G173700 [PHVUL.007G173700] or G_PHVUL.007G158800 [PHVUL.007G158800] or G_PHVUL.007G117700 [PHVUL.007G117700] or G_PHVUL.007G084100 [PHVUL.007G084100] or G_PHVUL.001G170500 [PHVUL.001G170500] or G_PHVUL.001G017200 [PHVUL.001G017200] or G_PHVUL.001G153800 [PHVUL.001G153800] or G_PHVUL.002G181200 [PHVUL.002G181200] or G_PHVUL.002G109300 [PHVUL.002G109300] or G_PHVUL.002G042800 [PHVUL.002G042800] or G_PHVUL.002G253800 [PHVUL.002G253800].
- H2O + a 1-phosphatidyl-1D-myo-inositol 3-phosphate → phosphate + a 1-phosphatidyl-1D-myo-inositol in the cytosol. 1-phosphatidyl-1D-myo-inositol-3-phosphate 3-phosphohydrolase (EC 3.1.3.64), encoded by G_PHVUL.007G105800 [PHVUL.007G105800].